Glycerophospholipid metabolism in an organism or community that the file does not name
Subsystem of SRR9274595.asm1 (Gibbons-Lab/2021_microbiome_course_data), a genome-scale metabolic model of an organism or community that the file does not name. It holds 94 reactions and 9 genes.
The model file names no subsystems; reactions are grouped by the subsystem or pathway that their identifiers have in BiGG, VMH, KEGG or MetaCyc, so a group may be only a fragment of its pathway.

1. 2-acyl-glycerophospho-ethanolamine acyltransferase (n-C14:0) (2AGPEAT140)
   2-Acyl-sn-glycero-3-phosphoethanolamine (n-C14:0) + ATP + Tetradecanoate (n-C14:0) => AMP + Phosphatidylethanolamine (ditetradecanoyl, n-C14:0) + Diphosphate  (cytosol)
   Genes: k141_25_15

2. 2-acyl-glycerophospho-ethanolamine acyltransferase (n-C16:0) (2AGPEAT160), EC 2.3.1.40
   2-Acyl-sn-glycero-3-phosphoethanolamine (n-C16:0) + ATP + Hexadecanoate (n-C16:0) => AMP + Phosphatidylethanolamine (dihexadecanoyl, n-C16:0) + Diphosphate  (cytosol)
   Genes: k141_25_15

3. 2-acyl-glycerophospho-ethanolamine acyltransferase (n-C18:0) (2AGPEAT180), EC 2.3.1.40
   2-Acyl-sn-glycero-3-phosphoethanolamine (n-C18:0) + ATP + Octadecanoate (n-C18:0) => AMP + Phosphatidylethanolamine (dioctadecanoyl, n-C18:0) + Diphosphate  (cytosol)
   Genes: k141_25_15

4. 2-acyl-glycerophospho-ethanolamine acyltransferase (n-C18:1) (2AGPEAT181)
   2-Acyl-sn-glycero-3-phosphoethanolamine (n-C18:1) + ATP + Octadecenoate (n-C18:1) => AMP + Phosphatidylethanolamine (dioctadec-11-enoyl, n-C18:1) + Diphosphate  (cytosol)
   Genes: k141_25_15

5. 2-acyl-glycerophospho-glycerol acyltransferase (n-C14:0) (2AGPGAT140)
   2-Acyl-sn-glycero-3-phosphoglycerol (n-C14:0) + ATP + Tetradecanoate (n-C14:0) => AMP + Phosphatidylglycerol (ditetradecanoyl, n-C14:0) + Diphosphate  (cytosol)
   Genes: k141_25_15

6. 2-acyl-glycerophospho-glycerol acyltransferase (n-C16:0) (2AGPGAT160)
   2-Acyl-sn-glycero-3-phosphoglycerol (n-C16:0) + ATP + Hexadecanoate (n-C16:0) => AMP + Phosphatidylglycerol (dihexadecanoyl, n-C16:0) + Diphosphate  (cytosol)
   Genes: k141_25_15

7. Cardiolipin synthase (n-C16:0) (CLPNS160)
   2 Phosphatidylglycerol (dihexadecanoyl, n-C16:0) <=> Cardiolipin (tetrahexadecanoyl, n-C16:0) + Glycerol  (cytosol)

8. CLS
   CDP-1,2-dihexadecanoylglycerol + Phosphatidylglycerol (dihexadecanoyl, n-C16:0) <=> Cardiolipin (tetrahexadecanoyl, n-C16:0) + CMP + H+  (cytosol)

9. 2-acyl-glycerophospho-glycerol acyltransferase (n-C18:0) (2AGPGAT180)
   2-Acyl-sn-glycero-3-phosphoglycerol (n-C18:0) + ATP + Octadecanoate (n-C18:0) => AMP + Phosphatidylglycerol (dioctadecanoyl, n-C18:0) + Diphosphate  (cytosol)
   Genes: k141_25_15

10. 2-acyl-glycerophospho-glycerol acyltransferase (n-C18:1) (2AGPGAT181)
   2-Acyl-sn-glycero-3-phosphoglycerol (n-C18:1) + ATP + Octadecenoate (n-C18:1) => AMP + Phosphatidylglycerol (dioctadec-11-enoyl, n-C18:1) + Diphosphate  (cytosol)
   Genes: k141_25_15

11. Acyl-(acyl carrier protein):phosphate acyltransferase (C12:0) (ACPPAT120)
   Dodecanoyl-ACP (n-C12:0ACP) + H+ + Phosphate => Acyl carrier protein + Dodecanoly-phosphate (n-C12:0)  (cytosol)

12. Acylphosphatase (C12:0) (APH120)
   Dodecanoly-phosphate (n-C12:0) + H2O => Dodecanoate (n-C12:0) + 2 H+ + Phosphate  (cytosol)
   Genes: k141_44_43

13. 2-acyl-glycerophospho-ethanolamine acyltransferase (n-C12:0) (2AGPEAT120)
   2-Acyl-sn-glycero-3-phosphoethanolamine (n-C12:0) + ATP + Dodecanoate (n-C12:0) => AMP + Phosphatidylethanolamine (didodecanoyl, n-C12:0) + Diphosphate  (cytosol)
   Genes: k141_25_15

14. 2-acyl-glycerophospho-glycerol acyltransferase (n-C12:0) (2AGPGAT120)
   2-Acyl-sn-glycero-3-phosphoglycerol (n-C12:0) + ATP + Dodecanoate (n-C12:0) => AMP + Phosphatidylglycerol (didodecanoyl, n-C12:0) + Diphosphate  (cytosol)
   Genes: k141_25_15

15. Acyl-(acyl carrier protein):phosphate acyltransferase (C14:1) (ACPPAT141)
   H+ + Phosphate + Cis-tetradec-7-enoyl-[acyl-carrier protein] (n-C14:1) => Acyl carrier protein + Tetradecanoyl-phosphate (n-C14:1)  (cytosol)

16. Acylphosphatase (C14:1) (APH141)
   H2O + Tetradecanoyl-phosphate (n-C14:1) => 2 H+ + Phosphate + Tetradecenoate (n-C14:1)  (cytosol)
   Genes: k141_44_43

17. 2-acyl-glycerophospho-ethanolamine acyltransferase (n-C14:1) (2AGPEAT141)
   2-Acyl-sn-glycero-3-phosphoethanolamine (n-C14:1) + ATP + Tetradecenoate (n-C14:1) => AMP + Phosphatidylethanolamine (ditetradec-7-enoyl, n-C14:1) + Diphosphate  (cytosol)
   Genes: k141_25_15

18. 2-acyl-glycerophospho-glycerol acyltransferase (n-C14:1) (2AGPGAT141)
   2-Acyl-sn-glycero-3-phosphoglycerol (n-C14:1) + ATP + Tetradecenoate (n-C14:1) => AMP + Phosphatidylglycerol (ditetradec-7-enoyl, n-C14:1) + Diphosphate  (cytosol)
   Genes: k141_25_15

19. Acyl-(acyl carrier protein):phosphate acyltransferase (C16:1) (ACPPAT161)
   H+ + Cis-hexadec-9-enoyl-[acyl-carrier protein] (n-C16:1) + Phosphate => Acyl carrier protein + Hexadecanoyl-phosphate (n-C16:1)  (cytosol)

20. Acylphosphatase (C16:1) (APH161)
   H2O + Hexadecanoyl-phosphate (n-C16:1) => 2 H+ + Hexadecenoate (n-C16:1) + Phosphate  (cytosol)
   Genes: k141_44_43

21. 2-acyl-glycerophospho-ethanolamine acyltransferase (n-C16:1) (2AGPEAT161)
   2-Acyl-sn-glycero-3-phosphoethanolamine (n-C16:1) + ATP + Hexadecenoate (n-C16:1) => AMP + Phosphatidylethanolamine (dihexadec-9enoyl, n-C16:1) + Diphosphate  (cytosol)
   Genes: k141_25_15

22. 2-acyl-glycerophospho-glycerol acyltransferase (n-C16:1) (2AGPGAT161)
   2-Acyl-sn-glycero-3-phosphoglycerol (n-C16:1) + ATP + Hexadecenoate (n-C16:1) => AMP + Phosphatidylglycerol (dihexadec-9-enoyl, n-C16:1) + Diphosphate  (cytosol)
   Genes: k141_25_15

23. Diacylglycerol kinase (n-C14:0) (DAGK140)
   1,2-Diacyl-sn-glycerol (ditetradecanoyl, n-C14:0) + ATP => ADP + H+ + 1,2-ditetradecanoyl-sn-glycerol 3-phosphate  (cytosol)

24. CDP-diacylglycerol synthetase (n-C14:0) (DASYN140), EC 2.7.7.41
   CTP + H+ + 1,2-ditetradecanoyl-sn-glycerol 3-phosphate => CDP-1,2-ditetradecanoylglycerol + Diphosphate  (cytosol)
   Genes: k141_11_13

25. Phosphatidylglycerol synthase (n-C14:0) (PGSA140)
   CDP-1,2-ditetradecanoylglycerol + Glycerol 3-phosphate => CMP + H+ + Phosphatidylglycerophosphate (ditetradecanoyl, n-C14:0)  (cytosol)
   Genes: k141_45_9 or k141_51_91

26. Diacylglycerol kinase (n-C14:1) (DAGK141)
   1,2-Diacyl-sn-glycerol (ditetradec-7-enoyl, n-C14:1) + ATP => ADP + H+ + 1,2-ditetradec-7-enoyl-sn-glycerol 3-phosphate  (cytosol)

27. CDP-diacylglycerol synthetase (n-C14:1) (DASYN141), EC 2.7.7.41
   CTP + H+ + 1,2-ditetradec-7-enoyl-sn-glycerol 3-phosphate => CDP-1,2-ditetradec-7-enoylglycerol + Diphosphate  (cytosol)
   Genes: k141_11_13

28. Phosphatidylglycerol synthase (n-C14:1) (PGSA141)
   CDP-1,2-ditetradec-7-enoylglycerol + Glycerol 3-phosphate => CMP + H+ + Phosphatidylglycerophosphate (ditetradec-7-enoyl, n-C14:1)  (cytosol)
   Genes: k141_45_9 or k141_51_91

29. Diacylglycerol kinase (n-C16:0) (DAGK160), EC 2.7.1.107
   1,2-Diacyl-sn-glycerol (dihexadecanoyl, n-C16:0) + ATP => ADP + H+ + 1,2-dihexadecanoyl-sn-glycerol 3-phosphate  (cytosol)
   Genes: k141_41_32

30. CDP-diacylglycerol synthetase (n-C16:0) (DASYN160), EC 2.7.7.41
   CTP + H+ + 1,2-dihexadecanoyl-sn-glycerol 3-phosphate => CDP-1,2-dihexadecanoylglycerol + Diphosphate  (cytosol)
   Genes: k141_11_13

31. CDPPT160
   CDP-1,2-dihexadecanoylglycerol + Myo-Inositol => CMP + H+ + Phosphatidyl 1D myo inositol  (cytosol)

32. Phosphatidylglycerol synthase (n-C16:0) (PGSA160), EC 2.7.8.5
   CDP-1,2-dihexadecanoylglycerol + Glycerol 3-phosphate => CMP + H+ + Phosphatidylglycerophosphate (dihexadecanoyl, n-C16:0)  (cytosol)
   Genes: k141_45_9 or k141_51_91

33. Diacylglycerol kinase (n-C16:1) (DAGK161)
   1,2-Diacyl-sn-glycerol (dihexadec-9-enoyl, n-C16:1) + ATP => ADP + H+ + 1,2-dihexadec-9-enoyl-sn-glycerol 3-phosphate  (cytosol)

34. CDP-diacylglycerol synthetase (n-C16:1) (DASYN161), EC 2.7.7.41
   CTP + H+ + 1,2-dihexadec-9-enoyl-sn-glycerol 3-phosphate => CDP-1,2-dihexadec-9-enoylglycerol + Diphosphate  (cytosol)
   Genes: k141_11_13

35. Phosphatidylglycerol synthase (n-C16:1) (PGSA161), EC 2.7.8.5
   CDP-1,2-dihexadec-9-enoylglycerol + Glycerol 3-phosphate => CMP + H+ + Phosphatidylglycerophosphate (dihexadec-9-enoyl, n-C16:1)  (cytosol)
   Genes: k141_45_9 or k141_51_91

36. Diacylglycerol kinase (n-C18:0) (DAGK180)
   1,2-Diacyl-sn-glycerol (dioctadecanoyl, n-C18:0) + ATP => ADP + H+ + 1,2-dioctadecanoyl-sn-glycerol 3-phosphate  (cytosol)

37. CDP-diacylglycerol synthetase (n-C18:0) (DASYN180), EC 2.7.7.41
   CTP + H+ + 1,2-dioctadecanoyl-sn-glycerol 3-phosphate => CDP-1,2-dioctadecanoylglycerol + Diphosphate  (cytosol)
   Genes: k141_11_13

38. Phosphatidylglycerol synthase (n-C18:0) (PGSA180), EC 2.7.8.5
   CDP-1,2-dioctadecanoylglycerol + Glycerol 3-phosphate => CMP + H+ + Phosphatidylglycerophosphate (dioctadecanoyl, n-C18:0)  (cytosol)
   Genes: k141_45_9 or k141_51_91

39. Diacylglycerol kinase (n-C18:1) (DAGK181)
   1,2-Diacyl-sn-glycerol (dioctadec-11-enoyl, n-C18:1) + ATP => ADP + H+ + 1,2-dioctadec-11-enoyl-sn-glycerol 3-phosphate  (cytosol)

40. CDP-diacylglycerol synthetase (n-C18:1) (DASYN181), EC 2.7.7.41
   CTP + H+ + 1,2-dioctadec-11-enoyl-sn-glycerol 3-phosphate => CDP-1,2-dioctadec-11-enoylglycerol + Diphosphate  (cytosol)
   Genes: k141_11_13

41. Phosphatidylglycerol synthase (n-C18:1) (PGSA181), EC 2.7.8.5
   CDP-1,2-dioctadec-11-enoylglycerol + Glycerol 3-phosphate => CMP + H+ + Phosphatidylglycerophosphate (dioctadec-11-enoyl, n-C18:1)  (cytosol)
   Genes: k141_45_9 or k141_51_91

42. Glycerol 3 phosphate dehydrogenase  NAD (G3PD1ir), EC 1.1.1.8, 1.1.1.94
   Dihydroxyacetone phosphate + H+ + NADH <=> Glycerol 3-phosphate + NAD+  (cytosol)
   Genes: k141_53_4

43. Glycerol-3-phosphate acyltransferase (C12:0) (G3PAT120), EC 2.3.1.15
   Dodecanoyl-ACP (n-C12:0ACP) + Glycerol 3-phosphate => 1-dodecanoyl-sn-glycerol 3-phosphate + Acyl carrier protein  (cytosol)

44. 1-tetradecanoyl-sn-glycerol 3-phosphate O-acyltransferase (n-C12:0) (AGPAT120), EC 2.3.1.51
   1-dodecanoyl-sn-glycerol 3-phosphate + Dodecanoyl-ACP (n-C12:0ACP) => Acyl carrier protein + 1,2-didodecanoyl-sn-glycerol 3-phosphate  (cytosol)
   Genes: k141_51_77

45. CDP-diacylglycerol synthetase (n-C12:0) (DASYN120), EC 2.7.7.41
   CTP + H+ + 1,2-didodecanoyl-sn-glycerol 3-phosphate => CDP-1,2-didodecanoylglycerol + Diphosphate  (cytosol)
   Genes: k141_11_13

46. Phosphatidylglycerol synthase (n-C12:0) (PGSA120), EC 2.7.8.5
   CDP-1,2-didodecanoylglycerol + Glycerol 3-phosphate => CMP + H+ + Phosphatidylglycerophosphate (didodecanoyl, n-C12:0)  (cytosol)
   Genes: k141_45_9 or k141_51_91

47. Glycerol-3-phosphate acyltransferase (C14:1) (G3PAT141), EC 2.3.1.15
   Glycerol 3-phosphate + Cis-tetradec-7-enoyl-[acyl-carrier protein] (n-C14:1) => 1-tetradec-7-enoyl-sn-glycerol 3-phosphate + Acyl carrier protein  (cytosol)

48. 1-tetradec-7-enoyl-sn-glycerol 3-phosphate O-acyltransferase (n-C14:1) (AGPAT141), EC 2.3.1.51
   1-tetradec-7-enoyl-sn-glycerol 3-phosphate + Cis-tetradec-7-enoyl-[acyl-carrier protein] (n-C14:1) => Acyl carrier protein + 1,2-ditetradec-7-enoyl-sn-glycerol 3-phosphate  (cytosol)
   Genes: k141_51_77

49. Glycerol-3-phosphate acyltransferase (C16:1) (G3PAT161), EC 2.3.1.15
   Glycerol 3-phosphate + Cis-hexadec-9-enoyl-[acyl-carrier protein] (n-C16:1) => 1-hexadec-9-enoyl-sn-glycerol 3-phosphate + Acyl carrier protein  (cytosol)

50. 1-hexadec-7-enoyl-sn-glycerol 3-phosphate O-acyltransferase (n-C16:1) (AGPAT161), EC 2.3.1.51
   1-hexadec-9-enoyl-sn-glycerol 3-phosphate + Cis-hexadec-9-enoyl-[acyl-carrier protein] (n-C16:1) => Acyl carrier protein + 1,2-dihexadec-9-enoyl-sn-glycerol 3-phosphate  (cytosol)
   Genes: k141_51_77

51. Glycerophosphodiester phosphodiesterase (Glycerophosphocholine) (GPDDA1), EC 3.1.4.2, 3.1.4.46
   Sn-Glycero-3-phosphocholine + H2O => Choline + Glycerol 3-phosphate + H+  (cytosol)
   Genes: k141_21_8

52. Glycerophosphodiester phosphodiesterase (Glycerophosphoethanolamine) (GPDDA2), EC 3.1.4.2, 3.1.4.46
   Sn-Glycero-3-phosphoethanolamine + H2O => Ethanolamine + Glycerol 3-phosphate + H+  (cytosol)
   Genes: k141_21_8

53. Glycerophosphodiester phosphodiesterase (Glycerophosphoserine) (GPDDA3), EC 3.1.4.46
   Glycerophosphoserine + H2O => Glycerol 3-phosphate + H+ + L-Serine  (cytosol)
   Genes: k141_21_8

54. Glycerophosphodiester phosphodiesterase (Glycerophosphoinositol) (GPDDA5), EC 3.1.4.44
   Sn-Glycero-3-phospho-1-inositol + H2O => Glycerol 3-phosphate + H+ + Myo-Inositol  (cytosol)
   Genes: k141_21_8

55. Lysophospholipase L2 (2-acylglycerophosphoglycerol, n-C14:1) (LPLIPAL2G141)
   2-Acyl-sn-glycero-3-phosphoglycerol (n-C14:1) + H2O => Glycerophosphoglycerol + H+ + Tetradecenoate (n-C14:1)  (cytosol)

56. Glycerophosphodiester phosphodiesterase (Glycerophosphoglycerol) (GPDDA4), EC 3.1.4.46
   Glycerophosphoglycerol + H2O => Glycerol 3-phosphate + Glycerol + H+  (cytosol)
   Genes: k141_21_8

57. Lysophospholipase L2 (2-acylglycerophosphoglycerol, n-C16:1) (LPLIPAL2G161)
   2-Acyl-sn-glycero-3-phosphoglycerol (n-C16:1) + H2O => Glycerophosphoglycerol + H+ + Hexadecenoate (n-C16:1)  (cytosol)

58. Phosphatidate phosphatase (periplasmic, n-C14:1) (PAPA141pp)
   H2O + 1,2-ditetradec-7-enoyl-sn-glycerol 3-phosphate => 1,2-Diacyl-sn-glycerol (ditetradec-7-enoyl, n-C14:1) + Phosphate  (periplasm)

59. Phosphatidate phosphatase (periplasmic, n-C16:0) (PAPA160pp), EC 3.1.3.4
   H2O + 1,2-dihexadecanoyl-sn-glycerol 3-phosphate => 1,2-Diacyl-sn-glycerol (dihexadecanoyl, n-C16:0) + Phosphate  (periplasm)

60. Phosphatidate phosphatase (periplasmic, n-C16:1) (PAPA161pp)
   H2O + 1,2-dihexadec-9-enoyl-sn-glycerol 3-phosphate => 1,2-Diacyl-sn-glycerol (dihexadec-9-enoyl, n-C16:1) + Phosphate  (periplasm)

61. Phosphatidylglycerol phosphate phosphatase (periplasm, n-C14:0) (PGPP120pp), EC 3.1.3.27
   H2O + Phosphatidylglycerophosphate (didodecanoyl, n-C12:0) => Phosphatidylglycerol (didodecanoyl, n-C12:0) + Phosphate  (periplasm)

62. Phospholipase A1 (phosphatidylglycerol, n-C12:0) (periplasm) (PLIPA1G120pp)
   H2O + Phosphatidylglycerol (didodecanoyl, n-C12:0) => 2-Acyl-sn-glycero-3-phosphoglycerol (n-C12:0) + Dodecanoate (n-C12:0) + H+  (periplasm)

63. Phospholipase A2 (phosphatidylglycerol, n-C12:0) (periplasm) (PLIPA2G120pp)
   H2O + Phosphatidylglycerol (didodecanoyl, n-C12:0) => 1-Acyl-sn-glycero-3-phosphoglycerol (n-C12:0) + Dodecanoate (n-C12:0) + H+  (periplasm)

64. Lysophospholipase L1 (2-acylglycerophosphoglycerol, n-C12:0) (periplasm) (LPLIPAL1G120pp)
   1-Acyl-sn-glycero-3-phosphoglycerol (n-C12:0) + H2O => Dodecanoate (n-C12:0) + Glycerophosphoglycerol + H+  (periplasm)

65. Phosphatidylglycerol phosphate phosphatase (periplasm, n-C14:0) (PGPP140pp)
   H2O + Phosphatidylglycerophosphate (ditetradecanoyl, n-C14:0) => Phosphatidylglycerol (ditetradecanoyl, n-C14:0) + Phosphate  (periplasm)

66. Cardiolipin synthase (periplasmic, n-C14:0) (CLPNS140pp)
   2 Phosphatidylglycerol (ditetradecanoyl, n-C14:0) <=> Cardiolipin (tetratetradecanoyl, n-C14:0) + Glycerol  (periplasm)

67. Cardiolipin hydrolase (periplasm, n-C14:0) (CLPNH140pp)
   Cardiolipin (tetratetradecanoyl, n-C14:0) + H2O => H+ + 1,2-ditetradecanoyl-sn-glycerol 3-phosphate + Phosphatidylglycerol (ditetradecanoyl, n-C14:0)  (periplasm)

68. Phosphatidate phosphatase (periplasmic, n-C14:0) (PAPA140pp)
   H2O + 1,2-ditetradecanoyl-sn-glycerol 3-phosphate => 1,2-Diacyl-sn-glycerol (ditetradecanoyl, n-C14:0) + Phosphate  (periplasm)

69. Phospholipase A1 (phosphatidylglycerol, n-C14:0) (periplasm) (PLIPA1G140pp)
   H2O + Phosphatidylglycerol (ditetradecanoyl, n-C14:0) => 2-Acyl-sn-glycero-3-phosphoglycerol (n-C14:0) + H+ + Tetradecanoate (n-C14:0)  (periplasm)

70. Cardiolipin synthase (periplasmic, n-C18:0) (CLPNS180pp)
   2 Phosphatidylglycerol (dioctadecanoyl, n-C18:0) <=> Cardiolipin (tetraoctadecanoyl, n-C18:0) + Glycerol  (periplasm)

71. Cardiolipin hydrolase (periplasm, n-C18:0) (CLPNH180pp)
   Cardiolipin (tetraoctadecanoyl, n-C18:0) + H2O => H+ + 1,2-dioctadecanoyl-sn-glycerol 3-phosphate + Phosphatidylglycerol (dioctadecanoyl, n-C18:0)  (periplasm)

72. Phosphatidate phosphatase (periplasmic, n-C18:0) (PAPA180pp)
   H2O + 1,2-dioctadecanoyl-sn-glycerol 3-phosphate => 1,2-Diacyl-sn-glycerol (dioctadecanoyl, n-C18:0) + Phosphate  (periplasm)

73. Phospholipase A1 (phosphatidylglycerol, n-C18:0) (periplasm) (PLIPA1G180pp)
   H2O + Phosphatidylglycerol (dioctadecanoyl, n-C18:0) => 2-Acyl-sn-glycero-3-phosphoglycerol (n-C18:0) + H+ + Octadecanoate (n-C18:0)  (periplasm)

74. Cardiolipin synthase (periplasmic, n-C18:1) (CLPNS181pp)
   2 Phosphatidylglycerol (dioctadec-11-enoyl, n-C18:1) <=> Cardiolipin (tetraoctadec-11-enoyl, n-C18:1) + Glycerol  (periplasm)

75. Cardiolipin hydrolase (periplasm, n-C18:1) (CLPNH181pp)
   Cardiolipin (tetraoctadec-11-enoyl, n-C18:1) + H2O => H+ + 1,2-dioctadec-11-enoyl-sn-glycerol 3-phosphate + Phosphatidylglycerol (dioctadec-11-enoyl, n-C18:1)  (periplasm)

76. Phosphatidate phosphatase (periplasmic, n-C18:1) (PAPA181pp)
   H2O + 1,2-dioctadec-11-enoyl-sn-glycerol 3-phosphate => 1,2-Diacyl-sn-glycerol (dioctadec-11-enoyl, n-C18:1) + Phosphate  (periplasm)

77. Phospholipase A1 (phosphatidylglycerol, n-C18:1) (periplasm) (PLIPA1G181pp)
   H2O + Phosphatidylglycerol (dioctadec-11-enoyl, n-C18:1) => 2-Acyl-sn-glycero-3-phosphoglycerol (n-C18:1) + H+ + Octadecenoate (n-C18:1)  (periplasm)

78. Phosphatidylglycerol phosphate phosphatase (periplasm, n-C14:1) (PGPP141pp)
   H2O + Phosphatidylglycerophosphate (ditetradec-7-enoyl, n-C14:1) => Phosphatidylglycerol (ditetradec-7-enoyl, n-C14:1) + Phosphate  (periplasm)

79. Phospholipase A1 (phosphatidylglycerol, n-C14:1) (periplasm) (PLIPA1G141pp)
   H2O + Phosphatidylglycerol (ditetradec-7-enoyl, n-C14:1) => 2-Acyl-sn-glycero-3-phosphoglycerol (n-C14:1) + H+ + Tetradecenoate (n-C14:1)  (periplasm)

80. Phosphatidylglycerol phosphate phosphatase (periplasm, n-C16:0) (PGPP160pp), EC 3.1.3.27
   H2O + Phosphatidylglycerophosphate (dihexadecanoyl, n-C16:0) => Phosphatidylglycerol (dihexadecanoyl, n-C16:0) + Phosphate  (periplasm)

81. Phospholipase A1 (phosphatidylglycerol, n-C16:0) (periplasm) (PLIPA1G160pp)
   H2O + Phosphatidylglycerol (dihexadecanoyl, n-C16:0) => 2-Acyl-sn-glycero-3-phosphoglycerol (n-C16:0) + H+ + Hexadecanoate (n-C16:0)  (periplasm)

82. Phosphatidylglycerol phosphate phosphatase (periplasm, n-C16:1) (PGPP161pp), EC 3.1.3.27
   H2O + Phosphatidylglycerophosphate (dihexadec-9-enoyl, n-C16:1) => Phosphatidylglycerol (dihexadec-9-enoyl, n-C16:1) + Phosphate  (periplasm)

83. Phospholipase A1 (phosphatidylglycerol, n-C16:1) (periplasm) (PLIPA1G161pp)
   H2O + Phosphatidylglycerol (dihexadec-9-enoyl, n-C16:1) => 2-Acyl-sn-glycero-3-phosphoglycerol (n-C16:1) + H+ + Hexadecenoate (n-C16:1)  (periplasm)

84. Phosphatidylglycerol phosphate phosphatase (periplasm, n-C18:0) (PGPP180pp), EC 3.1.3.27
   H2O + Phosphatidylglycerophosphate (dioctadecanoyl, n-C18:0) => Phosphatidylglycerol (dioctadecanoyl, n-C18:0) + Phosphate  (periplasm)

85. Phosphatidylglycerol phosphate phosphatase (periplasm, n-C18:1) (PGPP181pp), EC 3.1.3.27
   H2O + Phosphatidylglycerophosphate (dioctadec-11-enoyl, n-C18:1) => Phosphatidylglycerol (dioctadec-11-enoyl, n-C18:1) + Phosphate  (periplasm)

86. Phospholipase A1 (phosphatidylethanolamine, n-C12:0) (periplasm) (PLIPA1E120pp)
   H2O + Phosphatidylethanolamine (didodecanoyl, n-C12:0) => 2-Acyl-sn-glycero-3-phosphoethanolamine (n-C12:0) + Dodecanoate (n-C12:0) + H+  (periplasm)

87. Phospholipase A1 (phosphatidylethanolamine, n-C14:0) (periplasm) (PLIPA1E140pp)
   H2O + Phosphatidylethanolamine (ditetradecanoyl, n-C14:0) => 2-Acyl-sn-glycero-3-phosphoethanolamine (n-C14:0) + H+ + Tetradecanoate (n-C14:0)  (periplasm)

88. Phospholipase A1 (phosphatidylethanolamine, n-C14:1) (periplasm) (PLIPA1E141pp)
   H2O + Phosphatidylethanolamine (ditetradec-7-enoyl, n-C14:1) => 2-Acyl-sn-glycero-3-phosphoethanolamine (n-C14:1) + H+ + Tetradecenoate (n-C14:1)  (periplasm)

89. Phospholipase A1 (phosphatidylethanolamine, n-C16:0) (periplasm) (PLIPA1E160pp), EC 3.1.1.32
   H2O + Phosphatidylethanolamine (dihexadecanoyl, n-C16:0) => 2-Acyl-sn-glycero-3-phosphoethanolamine (n-C16:0) + H+ + Hexadecanoate (n-C16:0)  (periplasm)

90. Phospholipase A1 (phosphatidylethanolamine, n-C16:1) (periplasm) (PLIPA1E161pp)
   H2O + Phosphatidylethanolamine (dihexadec-9enoyl, n-C16:1) => 2-Acyl-sn-glycero-3-phosphoethanolamine (n-C16:1) + H+ + Hexadecenoate (n-C16:1)  (periplasm)

91. Phospholipase A1 (phosphatidylethanolamine, n-C18:0) (periplasm) (PLIPA1E180pp), EC 3.1.1.32
   H2O + Phosphatidylethanolamine (dioctadecanoyl, n-C18:0) => 2-Acyl-sn-glycero-3-phosphoethanolamine (n-C18:0) + H+ + Octadecanoate (n-C18:0)  (periplasm)

92. Phospholipase A1 (phosphatidylethanolamine, n-C18:1) (periplasm) (PLIPA1E181pp)
   H2O + Phosphatidylethanolamine (dioctadec-11-enoyl, n-C18:1) => 2-Acyl-sn-glycero-3-phosphoethanolamine (n-C18:1) + H+ + Octadecenoate (n-C18:1)  (periplasm)

93. Phospholipase A2 (phosphatidate, n-C12:0) (periplasm) (PLIPA2A120pp), EC 3.1.1.4
   H2O + 1,2-didodecanoyl-sn-glycerol 3-phosphate => 1-dodecanoyl-sn-glycerol 3-phosphate + Dodecanoate (n-C12:0) + H+  (periplasm)

94. Lysophospholipase L1 (2-acylglycerophosphotidate, n-C12:0) (periplasm) (LPLIPAL1A120pp), EC 3.1.1.5
   1-dodecanoyl-sn-glycerol 3-phosphate + H2O => Dodecanoate (n-C12:0) + Glycerol 3-phosphate + H+  (periplasm)